One subsystem of 939_or_mb1_mdr_rdr_dp_mb2_lib_bz_fix (JorgeAEP/JorgeEspejel_MasterThesis), a genome-scale metabolic model of an organism or community that the file does not name: 6 reactions and 10 genes.
The model file names no subsystems; reactions are grouped by the subsystem or pathway that their identifiers have in BiGG, VMH, KEGG or MetaCyc, so a group may be only a fragment of its pathway.

1. Alanine racemase, EC 5.1.1.1
   L-Alanine <-> D-Alanine  (cytosol)
   Genes: GFFONJ_00733 or GFFONJ_01170 or GFFONJ_04128
   Rhea 20249, 20250; KEGG R00401; MetaNetX MNXR95693

2. L-alanine transaminase, EC 2.6.1.2
   2-Oxoglutarate + L-Alanine <-> L-Glutamate + Pyruvate  (cytosol)
   Genes: GFFONJ_03962
   Rhea 19453, 19454; KEGG R00258; MetaNetX MNXR95698

3. Aspartate transaminase, EC 2.6.1.1
   2-Oxoglutarate + L-Aspartate <-> L-Glutamate + Oxaloacetate  (cytosol)
   Genes: GFFONJ_00334 or GFFONJ_00577 or GFFONJ_02843
   Rhea 21824, 21825; KEGG R00355; MetaNetX MNXR96079

4. E L-alanine-alpha-keto acid aminotransferase, EC 2.6.1.12
   L-Alanine + Oxaloacetate <-> L-Aspartate + Pyruvate  (cytosol)
   Genes: GFFONJ_00580
   KEGG R00400; MetaNetX MNXR96100

5. L-aspartate oxidase, EC 1.4.3.16, 1.4.3.2
   L-Aspartate + H2O + O2 -> Hydrogen peroxide + Ammonium + Oxaloacetate  (cytosol)
   Genes: GFFONJ_04193
   Rhea 19025, 19026; KEGG R00357; MetaNetX MNXR96088

6. Aspartate racemase, EC 5.1.1.13
   D-Aspartate <-> L-Aspartate  (cytosol)
   Genes: GFFONJ_01230
   Rhea 14973, 14974; KEGG R00491; MetaNetX MNXR96097

Subsystem: Alanine and Aspartate Metabolism